AGORA2 Enterococcus mundtii ATCC 882: Reactions with no subsystem
Organism: Enterococcus mundtii ATCC 882
5 reactions and 6 genes.

1. ATP synthase (four protons for one ATP), EC 3.6.3.14
   ADP [cytosol] + 4 H+ [extracellular space] + phosphate [cytosol] → ATP [cytosol] + H2O [cytosol] + 3 H+ [cytosol]
   Genes: unknown gene and UAC_RS05415 and UAC_RS05395 and UAC_RS05400 and unknown genes and UAC_RS05405 and UAC_RS05410 and unknown gene
   MetaNetX MNXR81785

2. NADH dehydrogenase (menaquinone-8 & 0 protons), EC 1.6.5.3
   H+ + Menaquinone 8 + NADH → Menaquinol 8 + NAD+  (cytosol)
   Genes: UAC_RS06355
   MetaNetX MNXR83428

3. NADH dehydrogenase (ubiquinone-8 ), EC 1.6.5.3
   H+ + NADH + Ubiquinone-8 → NAD+ + Ubiquinol-8  (cytosol)
   Genes: UAC_RS06355
   MetaNetX MNXR83430

4. NADH dehydrogenase (demethylmenaquinone-8 & 0 protons), EC 1.6.5.3
   2-Demethylmenaquinone 8 + H+ + NADH → 2-Demethylmenaquinol 8 + NAD+  (cytosol)
   Genes: UAC_RS06355
   MetaNetX MNXR26765

5. bio1
   0.0079397 10-Formyltetrahydrofolate + 0.0079397 2-Demethylmenaquinone 8 + 0.0079397 5-Methyltetrahydrofolate + 0.0079397 acyl carrier protein + 0.0018061 Peptidoglycan polymer (n subunits) + 0.0079397 Adenosylcobalamin + 0.0018061 Anteisoheptadecanoyllipoteichoic acid (n=24), linked, unsubstituted + 0.0018061 Anteisoheptadecanoyllipoteichoic acid (n=24), linked, N-acetyl-D-glucosamine + 0.0018061 Anteisoheptadecanoyllipoteichoic acid (n=24), linked, D-alanine substituted + 0.0018061 Anteisoheptadecanoyllipoteichoic acid (n=24), linked, glucose substituted + 0.26756 L-alanine + 0.0079397 S-Adenosyl-L-methionine + 0.1934 L-arginine + 0.14833 L-asparagine + 0.14833 L-aspartate + 41.2914 ATP + 0.0079397 calcium(2+) + 0.0079397 Chloride + 0.0085871 cardiolipin (tetraoctadecanoyl, n-C18:0) + 0.0085871 cardiolipin (14-methyl-hexadecanoyl, anteiso-C17) + 0.0085871 cardiolipin (15-methyl-hexadecanoyl, iso-C17) + 0.0079397 CoA + 0.0079397 Co2+ + 0.026124 CTP + 0.0079397 Cu2+ + 0.056954 L-cysteine + 0.016448 dATP + 0.010428 dCTP + 0.010428 dGTP + DNA replication + 0.016448 dTTP + 0.0079397 FAD + 0.0079397 Fe2+ + 0.0079397 Fe3+ + 0.261 L-glutamine + 0.261 L-glutamate + 0.40933 Glycine + 0.0018061 glycerol teichoic acid (n=45), linked, unsubstituted + 0.0018061 glycerol teichoic acid (n=45), linked, D-ala substituted + 0.0018061 glycerol teichoic acid (n=45), linked, glucose substituted + 0.0079397 Reduced glutathione + 0.042403 GTP + 41.257 H+ + 0.081948 L-histidine + 0.0018061 Isoheptadecanoyllipoteichoic acid (n=24), linked, unsubstituted + 0.0018061 Isoheptadecanoyllipoteichoic acid (n=24), linked, N-acetyl-D-glucosamine + 0.0018061 Isoheptadecanoyllipoteichoic acid (n=24), linked, D-alanine substituted + 0.0018061 Isoheptadecanoyllipoteichoic acid (n=24), linked, glucose substituted + 0.27043 L-isoleucine + 0.0079397 potassium + 0.34746 L-leucine + 0.3237 L-lysine + 0.1135 L-methionine + 0.0079397 magnesium + 0.0079397 Mn2+ + 0.0079397 Menaquinone 8 + 0.0079397 NAD+ + 0.0079397 NADP+ + 0.0085871 phosphatidylethanolamine (dioctadecanoyl, n-C18:0) + 0.0085871 Phosphatidylethanolamine (14-methyl-hexadecanoyl, anteiso-C17) + 0.0085871 Phosphatidylethanolamine (15-methyl-hexadecanoyl, iso-C17) + 0.0085871 Phosphatidylglycerol (dioctadecanoyl, n-C18:0) + 0.0085871 Phosphatidylglycerol (14-methyl-hexadecanoyl, anteiso-C17) + 0.0085871 Phosphatidylglycerol (15-methyl-hexadecanoyl, iso-C17) + 0.17619 L-phenylalanine + 0.0079397 Protoheme + 0.16103 L-proline + Protein biosynthesis + 0.0079397 Putrescine + 0.0079397 Pyridoxal 5-phosphate + 0.0079397 Ubiquinone-8 + 0.0079397 Riboflavin + RNA transcription + 0.21675 L-serine + 0.0079397 Siroheme + 0.0079397 sulfate + 0.0079397 Spermidine + 0.0018061 Stearoyllipoteichoic acid (n=24), linked, unsubstituted + 0.0018061 Stearoyllipoteichoic acid (n=24), linked, N-acetyl-D-glucosamine + 0.0018061 Stearoyllipoteichoic acid (n=24), linked, D-alanine substituted + 0.0018061 Stearoyllipoteichoic acid (n=24), linked, glucose substituted + 0.0018061 minor teichoic acid (acetylgalactosamine glucose phosphate, n=30) + 0.0079397 5,6,7,8-Tetrahydrofolate + 0.0079397 Thiamine diphosphate + 0.18684 L-threonine + 0.054496 L-tryptophan + 0.11104 L-tyrosine + 0.0018061 Undecaprenyl diphosphate + 0.028225 UTP + 0.30772 L-valine + 0.0079397 Zinc → 0.0072242 Peptidoglycan polymer (n-1 subunits) + 41.257 ADP + 0.0079397 apoprotein + Produced biomass + 0.0079397 Cobinamide + 0.0079397 5,6-Dimethylbenzimidazole + 45.354 H2O + 41.2491 phosphate + 0.1849 Diphosphate  (cytosol)

Genes: UAC_RS05415, UAC_RS05395, UAC_RS05400, UAC_RS05405, UAC_RS05410, UAC_RS06355